One subsystem of output (mishakula-group/BioEMMA_article), a genome-scale metabolic model of an organism or community that the file does not name: 7 reactions and 8 genes.

reaction | equation | compartment | EC | gene rule | PMID
D-Glucarate hydro-lyase | D-Glucarate -> H2O + 5-Dehydro-4-deoxy-D-glucarate | cytosol | 4.2.1.40 | BJKHBEAE_00839 or BJKHBEAE_00840 | -
5-Dehydro-4-deoxy-D-glucarate tartronate-semialdehyde-lyase | 5-Dehydro-4-deoxy-D-glucarate <-> Pyruvate + Tartronate semialdehyde | cytosol | 4.1.2.20 | BJKHBEAE_01061 or BJKHBEAE_01929 | -
rxn02346 | Pyruvate + Tartronate semialdehyde <-> 2-Dehydro-3-deoxy-D-glucarate | cytosol | 4.1.2.20 | BJKHBEAE_01061 or BJKHBEAE_01929 | -
(R)-Glycerate:NAD+ oxidoreductase | H+ + Tartronate semialdehyde + NADH -> NAD + Glycerate | cytosol | 1.1.1.60 | BJKHBEAE_01928 or BJKHBEAE_03838 | -
ATP:(R)-glycerate 2-phosphotransferase | ATP + Glycerate -> H+ + ADP + 2-Phospho-D-glycerate | cytosol | 2.7.1.165 | BJKHBEAE_01927 or BJKHBEAE_03834 | -
(R)-Glycerate:NADP+ oxidoreductase | H+ + Tartronate semialdehyde + NADPH -> NADP + Glycerate | cytosol | 1.1.1.60 | BJKHBEAE_01928 or BJKHBEAE_03838 | -
D-glucarate hydro-lyase | D-Glucarate -> H2O + 2-Dehydro-3-deoxy-D-glucarate | cytosol | 4.2.1.40 | BJKHBEAE_00839 or BJKHBEAE_00840 | -

Subsystem: D-glucarate degradation I